AGORA2 Escherichia coli NA114: Beta-alanine metabolism
Organism: Escherichia coli NA114
8 reactions and 19 genes.

1. Aminobutyraldehyde Dehydrogenase (ABUTD), EC 1.2.1.-, 1.2.1.19, 1.2.1.3
   4-Aminobutanal + H2O + NAD+ -> 4-Aminobutanoate + 2 H+ + NADH  (cytosol)
   Genes: (WP_000115931.1 or WP_000153502.1 or WP_001296522.1 or WP_001075703.1) or ECNA114_RS23740 or (WP_001289165.1 or WP_000799949.1 or ECNA114_RS14750) or ECNA114_RS23875

2. 4-Aminobutyraldehyde:nad[c]+ oxidoreductase (ABUTR), EC 1.2.1.3
   4-Aminobutanal + H2O + NADP+ <-> 4-Aminobutanoate + 2 H+ + NADPH  (cytosol)
   Genes: WP_000115931.1 or WP_000153502.1 or WP_001075703.1 or WP_001296522.1

3. Aspartate 1-Decarboxylase (ASP1DC), EC 4.1.1.11, 4.1.1.15
   L-aspartate + H+ -> beta-alanine + CO2  (cytosol)
   Genes: 1033813.3.124.peg

4. beta-Alanyl-N(pai)-methyl-L-histidine hydrolase (BAMHH)
   Anserine + H2O <-> 3-Methylhistidine + beta-alanine  (cytosol)
   Genes: WP_000444561.1

5. N-(D-1-carboxyethyl)-beta-alanine:NAD+ oxidoreductase(beta-alanine-forming) (CEBALAOR)
   beta-Alanopine + H2O + NAD+ <-> beta-alanine + H+ + NADH + Pyruvate  (cytosol)
   Genes: WP_000624375.1 or ECNA114_RS26705 or ECNA114_RS07290

6. N-Acetyl-beta-alanine amidohydrolase (NABALAAH)
   H2O + N-Acetyl-beta-alanine <-> Acetate + beta-alanine  (cytosol)
   Genes: ECNA114_RS01250 or WP_000271154.1 or WP_001296436.1

7. beta-Alanyl-CoA cmmonia-lyase (BACOAAL)
   beta-Alanyl-CoA <-> H+ + Ammonium + acryloyl-CoA(4-)  (cytosol)
   Genes: WP_001230098.1 or ECNA114_RS23955

8. Beta-Aminopropion Aldehyde:NAD+ Oxidoreductase (BAMPPALDOX)
   beta-Aminopropion aldehyde + H2O + NAD+ -> beta-alanine + 2 H+ + NADH  (cytosol)
   Genes: (WP_000115931.1 or WP_000153502.1 or WP_001296522.1 or WP_001075703.1) or ECNA114_RS23875